D-sorbitol biosynthesis I in an organism or community that the file does not name
Subsystem of miBC2022_Anaerotardibacter_muris_CLA_AA_M13-draft (thh32/MiMiC2), a genome-scale metabolic model of an organism or community that the file does not name. It holds 4 reactions.

- D-glucose-6-phosphate ⇌ D-fructose-6-phosphate in the cytosol. D-glucose-6-phosphate aldose-ketose-isomerase (EC 5.3.1.9), no gene assigned.
- beta-D-Glucose 6-phosphate ⇌ D-fructose-6-phosphate in the cytosol. beta-D-Glucose 6-phosphate ketol-isomerase (EC 5.3.1.9), no gene assigned.
- D-glucose-6-phosphate ⇌ beta-D-Glucose 6-phosphate in the cytosol. alpha-D-Glucose 6-phosphate ketol-isomerase (EC 5.3.1.9), no gene assigned.
- 6-O-phosphonato-alpha-D-glucopyranose ⇌ 6-O-phosphonato-beta-D-fructofuranose in the cytosol. alpha-D-Glucose 6-phosphate ketol-isomerase (EC 5.3.1.9), no gene assigned.